Streptomycin biosynthesis in Lactobacillus sp. HMSC072E07
Subsystem of Lactobacillus sp. HMSC072E07 (Tjmoutinho/Lactobacillus), a genome-scale metabolic model of Lactobacillus sp. HMSC072E07. It holds 5 reactions and 6 genes.
The model file names no subsystems; reactions are grouped by the subsystem or pathway that their identifiers have in BiGG, VMH, KEGG or MetaCyc, so a group may be only a fragment of its pathway.

1. dTDPglucose 4,6-hydro-lyase (rxn01997_c), EC 4.2.1.46
   dTDPglucose -> H2O + dTDP-4-oxo-6-deoxy-D-glucose  (cytosol)
   Genes: 1715100_._3_._peg_._141 or 1715100_._3_._peg_._96

2. 1D-myo-Inositol 3-phosphate phosphohydrolase (rxn00883_c), EC 3.1.3.25
   H2O + Inositol 3-phosphate -> Phosphate + L-Inositol  (cytosol)
   Genes: 1715100_._3_._peg_._1990

3. myo-Inositol:NAD+ 2-oxidoreductase (rxn00879_c), EC 1.1.1.18
   NAD + L-Inositol <-> NADH + H+ + 2-Inosose  (cytosol)
   Genes: 1715100_._3_._peg_._1337

4. ATP:streptomycin 6-phosphotransferase (rxn01593_c), EC 2.7.1.72
   ATP + Streptomycin <-> ADP + Streptomycin 6-phosphate  (cytosol)
   Genes: 1715100_._3_._peg_._2618

5. ATP:D-glucose 6-phosphotransferase (rxn00216_c), EC 2.7.1.1, 2.7.1.2
   ATP + D-Glucose <-> ADP + H+ + D-glucose-6-phosphate  (cytosol)
   Genes: 1715100_._3_._peg_._751

Genes: 1715100_._3_._peg_._141, 1715100_._3_._peg_._96, 1715100_._3_._peg_._1337, 1715100_._3_._peg_._1990, 1715100_._3_._peg_._2618, 1715100_._3_._peg_._751